Model Exported from COBRA Toolbox (hongzhonglu/yeast_GEM_multi_omics_analysis): Arginine biosynthesis
Organism: Saccharomyces cerevisiae S288C
10 reactions and 8 genes.

reaction | equation | compartment | EC | gene rule | PMID
r_0115: acetylglutamate kinase | ATP + N-acetyl-L-glutamate -> ADP + N-acetyl-L-gamma-glutamyl phosphate | cytoplasm | - | ARG56 [YER069W] | -
r_0759: N-acetyl-g-glutamyl-phosphate reductase | H+ + N-acetyl-L-gamma-glutamyl phosphate + NADPH -> 2-acetamido-5-oxopentanoate + NADP(+) + phosphate | cytoplasm | - | ARG56 [YER069W] | -
r_0118: acteylornithine transaminase | 2-acetamido-5-oxopentanoate + L-glutamate -> 2-oxoglutarate + N(2)-acetyl-L-ornithine | cytoplasm | - | ARG8 [YOL140W] | -
r_0818: ornithine transacetylase | L-glutamate + N(2)-acetyl-L-ornithine -> N-acetyl-L-glutamate + ornithine | cytoplasm | - | ARG7 [YMR062C] | -
r_0191: allophanate hydrolase | 3 H+ + H2O + urea-1-carboxylic acid -> 2 ammonium + 2 carbon dioxide | cytoplasm | - | DUR12 [YBR208C] | -
r_0206: arginase | H2O + L-arginine -> ornithine + urea | cytoplasm | - | CAR1 [YPL111W] | -
r_0816: ornithine carbamoyltransferase | carbamoyl phosphate + ornithine -> H+ + L-citrulline + phosphate | cytoplasm | - | ARG3 [YJL088W] | -
r_0208: argininosuccinate synthase | ATP + L-aspartate + L-citrulline <-> (N(omega)-L-arginino)succinic acid + AMP + diphosphate + H+ | cytoplasm | - | ARG1 [YOL058W] | -
r_0207: argininosuccinate lyase | (N(omega)-L-arginino)succinic acid <-> fumarate + L-arginine | cytoplasm | - | ARG4 [YHR018C] | -
r_1075: urea carboxylase | ATP + bicarbonate + urea -> ADP + H+ + phosphate + urea-1-carboxylic acid | cytoplasm | - | DUR12 [YBR208C] | -